Porphyrin metabolism - Pseudomonas sp. MM213
KEGG pathway psmd00860
Organism: Pseudomonas sp. MM213 (Prokaryotes > Bacteria > other Gammaproteobacteria > Pseudomonas)
The steps and any description are KEGG's general ones. This genome's genes are matched to them by orthology.
Only part of this genome's gene assignments is listed here.
Class: Metabolism > Metabolism of cofactors and vitamins

[Heme biosynthesis, plants and bacteria, glutamate => heme (module M00121, partly present)]
(1) L-Glutamate => L-Glutamyl-tRNA(Glu). tRNA(Glu) + L-Glutamate + ATP <=> L-Glutamyl-tRNA(Glu) + Diphosphate + AMP (R05578, EC 6.1.1.17). Catalysed by glutamyl-tRNA synthetase: gltX (K5R88_00400).
(2) L-Glutamyl-tRNA(Glu) => (S)-4-Amino-5-oxopentanoate. L-Glutamyl-tRNA(Glu) + NADPH + H+ <=> (S)-4-Amino-5-oxopentanoate + tRNA(Glu) + NADP+ (R04109, EC 1.2.1.70). Catalysed by glutamyl-tRNA reductase: hemA (K5R88_15985).
(3) (S)-4-Amino-5-oxopentanoate => 5-Aminolevulinate. Reaction R02272.
(4) 5-Aminolevulinate => Porphobilinogen. 2 5-Aminolevulinate <=> Porphobilinogen + 2 H2O (R00036, EC 4.2.1.24). Catalysed by porphobilinogen synthase: hemB (K5R88_11565), hemB (K5R88_19595).
(5) Porphobilinogen => Hydroxymethylbilane. 4 Porphobilinogen + H2O <=> Hydroxymethylbilane + 4 Ammonia (R00084, EC 2.5.1.61). Catalysed by hydroxymethylbilane synthase: hemC (K5R88_19700).
(6) Hydroxymethylbilane => Uroporphyrinogen III. Reaction R03165.
(7) Uroporphyrinogen III => Coproporphyrinogen III. Uroporphyrinogen III <=> Coproporphyrinogen III + 4 CO2 (R03197, EC 4.1.1.37). Catalysed by uroporphyrinogen decarboxylase: hemE (K5R88_23140).
(8) Coproporphyrinogen III => Protoporphyrinogen IX. Coproporphyrinogen III + Oxygen <=> Protoporphyrinogen IX + 2 CO2 + 2 H2O (R03220, EC 1.3.3.3). Catalysed by coproporphyrinogen III oxidase: hemF (K5R88_21125). Alternatively: Coproporphyrinogen III + 2 S-Adenosyl-L-methionine <=> Protoporphyrinogen IX + 2 CO2 + 2 L-Methionine + 2 5'-Deoxyadenosine (R06895, EC 1.3.98.3). Catalysed by oxygen-independent coproporphyrinogen III oxidase: hemN (K5R88_30475).
(9) Protoporphyrinogen IX => Protoporphyrin. Protoporphyrinogen IX + 3 Acceptor <=> Protoporphyrin + 3 Reduced acceptor (R12605, EC 1.3.99.-). Catalysed by protoporphyrinogen IX oxidase: hemJ (K5R88_17870).
(10) Protoporphyrin => Heme. Reaction R00310.

[Siroheme biosynthesis, glutamyl-tRNA => siroheme (module M00846, partly present)]
(1) L-Glutamyl-tRNA(Glu) => (S)-4-Amino-5-oxopentanoate. Reaction R04109 (hemA), as in step 2 of module M00121.
(2) (S)-4-Amino-5-oxopentanoate => 5-Aminolevulinate. Reaction R02272.
(3) 5-Aminolevulinate => Porphobilinogen. Reaction R00036 (hemB), as in step 4 of module M00121.
(4) Porphobilinogen => Hydroxymethylbilane. Reaction R00084 (hemC), as in step 5 of module M00121.
(5) Hydroxymethylbilane => Uroporphyrinogen III. Reaction R03165.
(6) Uroporphyrinogen III => Precorrin 2. 2 S-Adenosyl-L-methionine + Uroporphyrinogen III <=> 2 S-Adenosyl-L-homocysteine + Precorrin 2 (R03194, EC 2.1.1.107). Catalysed by uroporphyrin-III C-methyltransferase / precorrin-2 dehydrogenase / sirohydrochlorin ferrochelatase: cysG (K5R88_10245); uroporphyrin-III C-methyltransferase: cobA (K5R88_30240).
(7) Precorrin 2 => Sirohydrochlorin. Precorrin 2 + NAD+ <=> Sirohydrochlorin + NADH + H+ (R03947, EC 1.3.1.76). Catalysed by uroporphyrin-III C-methyltransferase / precorrin-2 dehydrogenase / sirohydrochlorin ferrochelatase: cysG.
(8) Sirohydrochlorin => Siroheme. Siroheme + 2 H+ <=> Fe2+ + Sirohydrochlorin (R02864, EC 4.99.1.4). Catalysed by uroporphyrin-III C-methyltransferase / precorrin-2 dehydrogenase / sirohydrochlorin ferrochelatase: cysG.

[Further reactions]
  Cobalt-sirohydrochlorin => Cobalt-factor III. Cobalt-sirohydrochlorin + S-Adenosyl-L-methionine <=> Cobalt-factor III + S-Adenosyl-L-homocysteine (R05808, EC 2.1.1.151). Catalysed by precorrin-2/cobalt-factor-2 C20-methyltransferase: K5R88_24200.
  Cobalt-factor III => Cobalt-precorrin 4. S-Adenosyl-L-methionine + Cobalt-factor III + Reduced acceptor <=> S-Adenosyl-L-homocysteine + Cobalt-precorrin 4 + Acceptor (R11580, EC 2.1.1.272). Catalysed by cobalt-precorrin 5A hydrolase / cobalt-factor III methyltransferase / precorrin-3B C17-methyltransferase: cobJ (K5R88_24205).
  Cobalt-precorrin 4 => Cobalt-precorrin 5A. Cobalt-precorrin 4 + S-Adenosyl-L-methionine <=> Cobalt-precorrin 5A + S-Adenosyl-L-homocysteine (R05810, EC 2.1.1.271). Catalysed by precorrin-4/cobalt-precorrin-4 C11-methyltransferase: cobM (K5R88_03880).
  Cobalt-precorrin 5A => Cobalt-precorrin 5B. Cobalt-precorrin 5A + H2O <=> Cobalt-precorrin 5B + Acetaldehyde (R07772, EC 3.7.1.12). Catalysed by cobalt-precorrin 5A hydrolase / cobalt-factor III methyltransferase / precorrin-3B C17-methyltransferase: cobJ.
  Cobalt-dihydro-precorrin 6 => Cobalt-precorrin 7. Cobalt-dihydro-precorrin 6 + S-Adenosyl-L-methionine <=> Cobalt-precorrin 7 + S-Adenosyl-L-homocysteine + CO2 (R07774, EC 2.1.1.196). Catalysed by precorrin-6B C5,15-methyltransferase / cobalt-precorrin-6B C5,C15-methyltransferase: cbiE (K5R88_24180).
  Cobalt-precorrin 7 => Cobalt-precorrin 8. Cobalt-precorrin 7 + S-Adenosyl-L-methionine <=> Cobalt-precorrin 8 + S-Adenosyl-L-homocysteine (R07775, EC 2.1.1.289). Catalysed by precorrin-6B C5,15-methyltransferase / cobalt-precorrin-6B C5,C15-methyltransferase: cbiE.
  Precorrin 2 => Precorrin 3A. S-Adenosyl-L-methionine + Precorrin 2 <=> S-Adenosyl-L-homocysteine + Precorrin 3A + H+ (R03948, EC 2.1.1.130). Catalysed by precorrin-2/cobalt-factor-2 C20-methyltransferase: K5R88_24200.
  Precorrin 3B => Precorrin 4. S-Adenosyl-L-methionine + Precorrin 3B <=> S-Adenosyl-L-homocysteine + Precorrin 4 (R05180, EC 2.1.1.131). Catalysed by cobalt-precorrin 5A hydrolase / cobalt-factor III methyltransferase / precorrin-3B C17-methyltransferase: cobJ.
  Precorrin 4 => Precorrin 5. S-Adenosyl-L-methionine + Precorrin 4 <=> S-Adenosyl-L-homocysteine + Precorrin 5 (R05181, EC 2.1.1.133). Catalysed by precorrin-4/cobalt-precorrin-4 C11-methyltransferase: cobM.
  Precorrin 6Y => Precorrin 8X. 2 S-Adenosyl-L-methionine + Precorrin 6Y <=> 2 S-Adenosyl-L-homocysteine + Precorrin 8X + CO2 (R05149, EC 2.1.1.132). Catalysed by precorrin-6B C5,15-methyltransferase / cobalt-precorrin-6B C5,C15-methyltransferase: cbiE.
  Cob(II)yrinate a,c diamide => Adenosyl cobyrinate a,c diamide. 2 ATP + 2 Cob(II)yrinate a,c diamide + [Reduced NADPH---hemoprotein reductase] <=> 2 Triphosphate + 2 Adenosyl cobyrinate a,c diamide + [Oxidized NADPH---hemoprotein reductase] (R12184, EC 2.5.1.17). Catalysed by cob(I)alamin adenosyltransferase: cobO (K5R88_29600).
  Adenosyl cobyrinate hexaamide => Adenosyl cobinamide. ATP + Adenosyl cobyrinate hexaamide + (R)-1-Aminopropan-2-ol <=> ADP + Orthophosphate + Adenosyl cobinamide (R07302, EC 6.3.1.10). Catalysed by cobalamin biosynthesis protein CobC: cobD (K5R88_29620).
  Adenosyl cobinamide => Adenosyl cobinamide phosphate. Adenosyl cobinamide + ATP <=> Adenosyl cobinamide phosphate + ADP (R05221, EC 2.7.1.156). Catalysed by adenosylcobinamide kinase / adenosylcobinamide-phosphate guanylyltransferase: cobU (K5R88_29630).
  Adenosyl cobinamide => Adenosyl cobinamide phosphate. Adenosyl cobinamide + GTP <=> Adenosyl cobinamide phosphate + GDP (R06558, EC 2.7.1.156). Catalysed by adenosylcobinamide kinase / adenosylcobinamide-phosphate guanylyltransferase: cobU.
  Adenosyl cobyrinate hexaamide => Adenosyl cobinamide phosphate. Adenosyl cobyrinate hexaamide + D-1-Aminopropan-2-ol O-phosphate + ATP <=> Adenosyl cobinamide phosphate + ADP + Orthophosphate (R06529, EC 6.3.1.10). Catalysed by cobalamin biosynthesis protein CobC: cobD.
  Adenosyl cobinamide phosphate => Adenosine-GDP-cobinamide. Adenosyl cobinamide phosphate + GTP <=> Adenosine-GDP-cobinamide + Diphosphate (R05222, EC 2.7.7.62). Catalysed by adenosylcobinamide kinase / adenosylcobinamide-phosphate guanylyltransferase: cobU.
  Cob(I)yrinate a,c diamide => Adenosyl cobyrinate a,c diamide. Cob(I)yrinate a,c diamide + ATP <=> Adenosyl cobyrinate a,c diamide + Triphosphate (R05220, EC 2.5.1.17). Catalysed by cob(I)alamin adenosyltransferase: cobO.
  Uroporphyrinogen I => Coproporphyrinogen I. Uroporphyrinogen I <=> Coproporphyrinogen I + 4 CO2 (R04972, EC 4.1.1.37). Catalysed by uroporphyrinogen decarboxylase: hemE.
  Fe2+ => Fe3+. Oxygen + 4 Fe2+ + 4 H+ <=> 4 Fe3+ + 2 H2O (R00078, EC 1.16.3.1). Catalysed by bacterioferritin: bfr (K5R88_14945), bfr (K5R88_17570).
  Heme => Heme O. Heme + H2O + trans,trans-Farnesyl diphosphate <=> Heme O + Diphosphate (R07411, EC 2.5.1.141). Catalysed by heme o synthase: cyoE (K5R88_21345), cyoE (K5R88_25960).
  Cob(I)alamin => Cobamide coenzyme. ATP + Cob(I)alamin <=> Triphosphate + Cobamide coenzyme (R01492, EC 2.5.1.17). Catalysed by cob(I)alamin adenosyltransferase: cobO.
  Cobinamide => Adenosyl cobinamide. ATP + Cobinamide <=> Triphosphate + Adenosyl cobinamide (R07268, EC 2.5.1.17). Catalysed by cob(I)alamin adenosyltransferase: cobO.
